Nicotinate and nicotinamide metabolism in an organism or community that the file does not name
Subsystem of SRR9220458.asm1 (Gibbons-Lab/2021_microbiome_course_data), a genome-scale metabolic model of an organism or community that the file does not name. It holds 3 reactions and 2 genes.
The model file names no subsystems; reactions are grouped by the subsystem or pathway that their identifiers have in BiGG, VMH, KEGG or MetaCyc, so a group may be only a fragment of its pathway.

1. L-aspartate oxidase (ASPO2), EC 1.4.1.21
   L-Aspartate + NAD+ => 2 H+ + Iminoaspartate + NADH  (cytosol)
   Genes: k141_648_7

2. L-aspartate oxidase (ASPO2y), EC 1.4.1.21
   L-Aspartate + NADP+ => 2 H+ + Iminoaspartate + NADPH  (cytosol)
   Genes: k141_648_7

3. NAPRTase (rev) (NAPRT), EC 2.4.2.11
   H+ + Nicotinate + 5-Phospho-alpha-D-ribose 1-diphosphate <=> Nicotinate D-ribonucleotide + Diphosphate  (cytosol)
   Genes: k141_163_6

Genes: k141_648_7, k141_163_6